Path2Models BMID000000140766: Pyrimidine metabolism
Organism: Desulfovibrio desulfuricans (strain G20)
65 reactions and 66 genes.
The model assigns no subsystems; reactions are grouped by the KEGG pathway of their KEGG reaction, so a group may be only a fragment of its pathway. Arrows are two-way because the pipeline did not curate directions.

1. ATP:UMP phosphotransferase, EC 2.7.4.14, 2.7.4.22, 2.7.4.25, 2.7.4.4
   UDP + ADP ⇌ ATP + UMP(2-)  (intracellular)
   Genes: Dde_1129 or Dde_1452 or MetaCyc_GH1L_980_MONOMER or MetaCyc_GH1L_1258_MONOMER

2. UMP:diphosphate phospho-alpha-D-ribosyltransferase, EC 2.4.2.9
   uracil + 5-phosphoribosyl diphosphate ⇌ diphosphate(3-) + UMP(2-)  (intracellular)
   Genes: Dde_1448 or Dde_2016 or MetaCyc_GH1L_1255_MONOMER or MetaCyc_GH1L_1796_MONOMER

3. Orotidine-5'-phosphate:diphosphate phospho-alpha-D-ribosyl-transferase, EC 2.4.2.10
   orotate + 5-phosphoribosyl diphosphate ⇌ diphosphate(3-) + orotidine 5'-phosphate(3-)  (intracellular)
   Genes: Dde_3012 or MetaCyc_GH1L_2684_MONOMER

4. orotidine-5'-phosphate carboxy-lyase (UMP-forming), EC 4.1.1.23
   H(+) + orotidine 5'-phosphate(3-) ⇌ CO(2) + UMP(2-)  (intracellular)
   Genes: Dde_2718 or MetaCyc_GH1L_2433_MONOMER

5. N-Carbamoyl-beta-alanine amidohydrolase, EC 3.5.1.6
   2 H(+) + H2O + N-carbamoyl-beta-alaninate ⇌ CO(2) + beta-alanine zwitterion + NH4(+)  (intracellular)

6. UTP:ammonia ligase (ADP-forming), EC 6.3.4.2
   2 H(+) + CTP(3-) + ADP + phosphate ⇌ UTP (3-) + NH4(+) + ATP  (intracellular)
   Genes: Dde_1765

7. Cytidine aminohydrolase, EC 3.5.4.5
   H(+) + H2O + cytidine ⇌ NH4(+) + uridine  (intracellular)
   Genes: Dde_1459

8. dCMP aminohydrolase, EC 3.5.4.12, 3.5.4.14
   H(+) + H2O + dCMP(2-) ⇌ NH4(+) + dUMP  (intracellular)
   Genes: Dde_2433

9. 5,10-methylenetetrahydrofolate,NADPH:dUMP C-methyltransferase, EC 2.1.1.148
   H(+) + (6R)-5,10-methylenetetrahydrofolate + dUMP + NADPH ⇌ dTMP + NADP(+) + (6S)-5,6,7,8-tetrahydrofolate  (intracellular)
   Genes: Dde_2321 or MetaCyc_GH1L_2078_MONOMER

10. ATP:dTMP phosphotransferase, EC 2.7.4.12, 2.7.4.9
   dTDP + ADP ⇌ dTMP + ATP  (intracellular)
   Genes: Dde_2338 or MetaCyc_GH1L_2092_MONOMER

11. Thymidylate 5'-phosphohydrolase, EC 3.1.3.35, 3.1.3.5
   H2O + dTMP ⇌ thymidine + phosphate  (intracellular)
   Genes: Dde_0789 or Dde_2340

12. ATP:thymidine 5'-phosphotransferase, EC 2.7.1.21
   H(+) + dTMP + ADP ⇌ ATP + thymidine  (intracellular)

13. thymidine:phosphate deoxy-alpha-D-ribosyltransferase, EC 2.4.2.2, 2.4.2.4
   thymidine + phosphate ⇌ thymine + 2-deoxy-alpha-D-ribose 1-phosphate(2-)  (intracellular)

14. deoxyuridine:orthophosphate 2-deoxy-D-ribosyltransferase, EC 2.4.2.1, 2.4.2.2, 2.4.2.23, 2.4.2.4
   2'-deoxyuridine + phosphate ⇌ uracil + 2-deoxy-alpha-D-ribose 1-phosphate(2-)  (intracellular)
   Genes: Dde_1537

15. Cytosine aminohydrolase, EC 3.5.4.1
   H(+) + H2O + cytosine ⇌ NH4(+) + uracil  (intracellular)

16. Deoxycytidine aminohydrolase, EC 3.5.4.14, 3.5.4.5
   H(+) + H2O + 2'-deoxycytidine ⇌ NH4(+) + 2'-deoxyuridine  (intracellular)
   Genes: Dde_1459

17. dCTP aminohydrolase, EC 3.5.4.13, 3.5.4.14
   H(+) + H2O + dCTP(3-) ⇌ NH4(+) + dUTP(3-)  (intracellular)
   Genes: MetaCyc_GH1L_1233_MONOMER

18. 2'-Deoxyuridine 5'-triphosphate:oxydized-thioredoxin 2'-oxidoreductase, EC 1.17.4.2
   thioredoxin disulfide + H2O + dUTP(3-) ⇌ UTP (3-) + thioredoxin  (intracellular)
   Genes: Dde_0277 or Dde_3016

19. 2'-Deoxyuridine 5'-diphosphate:oxidized-thioredoxin 2'-oxidoreductase, EC 1.17.4.1
   thioredoxin + UDP ⇌ thioredoxin disulfide + H2O + dUDP  (intracellular)
   Genes: Dde_0113 or MetaCyc_GH1L_89_MONOMER

20. ATP:dUDP phosphotransferase, EC 2.7.4.6
   H(+) + ATP + dUDP ⇌ dUTP(3-) + ADP  (intracellular)
   Genes: Dde_1439 or MetaCyc_GH1L_1246_MONOMER

21. dUTP nucleotidohydrolase, EC 3.6.1.19, 3.6.1.23
   H2O + dUTP(3-) ⇌ H(+) + diphosphate(3-) + dUMP  (intracellular)
   Genes: Dde_1425 or Dde_0504 or MetaCyc_GH1L_1233_MONOMER

22. ATP:dUMP phosphotransferase, EC 2.7.4.14, 2.7.4.22, 2.7.4.25, 2.7.4.4, 2.7.4.9, 2.7.4.-
   dUDP + ADP ⇌ dUMP + ATP  (intracellular)
   Genes: Dde_2338

23. 5,10-Methylenetetrahydrofolate:dUMP C-methyltransferase, EC 2.1.1.45
   (6R)-5,10-methylenetetrahydrofolate + dUMP ⇌ dTMP + dihydrofolate(2-)  (intracellular)

24. UTP:RNA uridylyltransferase, EC 2.7.7.48, 2.7.7.52, 2.7.7.6
   diphosphate(3-) + A 3'-phosphopolynucleotide ⇌ UTP (3-) + A 3'-phosphopolynucleotide  (intracellular)
   Genes: Dde_0247 or Dde_2231 or Dde_2997 or Dde_2998

25. polyribonucleotide:phosphate uridylyltransferase, EC 2.7.7.8
   UDP + A 3'-phosphopolynucleotide ⇌ A 3'-phosphopolynucleotide + phosphate  (intracellular)
   Genes: Dde_3167

26. CTP:RNA cytidylyltransferase (DNA-directed), EC 2.7.7.48, 2.7.7.6
   A 3'-phosphopolynucleotide + CTP(3-) ⇌ diphosphate(3-) + A 3'-phosphopolynucleotide  (intracellular)
   Genes: Dde_0247 or Dde_2231 or Dde_2997 or Dde_2998

27. polyribonucleotide:phosphate cytidylyltransferase, EC 2.7.7.8
   CDP + A 3'-phosphopolynucleotide ⇌ A 3'-phosphopolynucleotide + phosphate  (intracellular)
   Genes: Dde_3167

28. Deoxycytidine triphosphate:DNA deoxynucleotidyltransferase (DNA-directed), EC 2.7.7.7
   diphosphate(3-) + DNA ⇌ dCTP(3-) + DNA  (intracellular)
   Genes: Dde_0002 or Dde_0066 or Dde_0177 or Dde_0628 or Dde_2196 or Dde_2441 or Dde_3450

29. 2'-Deoxyuridine 5'-triphosphate:oxydized-thioredoxin 2'-oxidoreductase, EC 1.17.4.2
   thioredoxin + CTP(3-) ⇌ thioredoxin disulfide + H2O + dCTP(3-)  (intracellular)
   Genes: Dde_0277 or Dde_3016

30. ATP:dCDP phosphotransferase, EC 2.7.4.6
   H(+) + ATP + dCDP ⇌ dCTP(3-) + ADP  (intracellular)
   Genes: Dde_1439 or MetaCyc_GH1L_1246_MONOMER

31. NADPH:oxidized-thioredoxin oxidoreductase, EC 1.6.4.5, 1.8.1.9
   H(+) + thioredoxin disulfide + NADPH ⇌ thioredoxin + NADP(+)  (intracellular)
   Genes: Dde_0210 or Dde_0465 or Dde_1203 or Dde_2066 or Dde_2151 or MetaCyc_GH1L_168_MONOMER or MetaCyc_GH1L_396_MONOMER or MetaCyc_GH1L_1045_MONOMER or MetaCyc_GH1L_1844_MONOMER or MetaCyc_GH1L_1924_MONOMER

32. 5,6-Dihydrothymine:NADP+ oxidoreductase, EC 1.3.1.2
   H(+) + thymine + NADPH ⇌ NADP(+) + 5,6-dihydrothymine  (intracellular)

33. 5,6-Dihydrothymine amidohydrolase, EC 3.5.2.2
   H2O + 5,6-dihydrothymine ⇌ H(+) + 3-ureido-isobutyrate  (intracellular)
   Genes: MetaCyc_GH1L_2044_MONOMER

34. 5,6-Dihydrouracil:NADP+ oxidoreductase, EC 1.3.1.1, 1.3.1.2
   H(+) + uracil + NADPH ⇌ NADP(+) + 5,6-dihydrouracil  (intracellular)

35. 5,6-Dihydrouracil amidohydrolase, EC 3.5.2.2
   H2O + 5,6-dihydrouracil ⇌ H(+) + N-carbamoyl-beta-alaninate  (intracellular)
   Genes: MetaCyc_GH1L_2044_MONOMER

36. 2'-Deoxycytidine diphosphate:oxidized-thioredoxin 2'-oxidoreductase, EC 1.17.4.1
   thioredoxin + CDP ⇌ thioredoxin disulfide + H2O + dCDP  (intracellular)
   Genes: Dde_0113

37. ATP:dCMP phosphotransferase, EC 2.7.4.14, 2.7.4.25, 2.7.4.-
   dCDP + ADP ⇌ dCMP(2-) + ATP  (intracellular)
   Genes: Dde_1452 or MetaCyc_GH1L_1258_MONOMER

38. 2'-Deoxycytidine 5'-monophosphate phosphohydrolase, EC 3.1.3.-, 3.1.3.5
   H2O + dCMP(2-) ⇌ 2'-deoxycytidine + phosphate  (intracellular)
   Genes: Dde_0789 or Dde_2340

39. dCDP nucleotidohydrolase, EC 3.6.1.12, 3.6.1.15, 3.6.1.19, 3.6.1.6, 3.6.1.9
   H2O + dCDP ⇌ H(+) + dCMP(2-) + phosphate  (intracellular)
   Genes: Dde_1452

40. deoxythymidine triphosphate:DNA deoxynucleotidyltransferase (DNA-directed), EC 2.7.7.7
   diphosphate(3-) + DNA ⇌ dTTP(3-) + DNA  (intracellular)
   Genes: Dde_0002 or Dde_0066 or Dde_0177 or Dde_0628 or Dde_2196 or Dde_2441 or Dde_3450

41. ATP:dTDP phosphotransferase, EC 2.7.4.6
   H(+) + dTDP + ATP ⇌ dTTP(3-) + ADP  (intracellular)
   Genes: Dde_1439 or MetaCyc_GH1L_1246_MONOMER

42. Uridine triphosphate pyrophosphohydrolase, EC 3.1.3.31, 3.1.4.1, 3.6.1.19, 3.6.1.23, 3.6.1.8, 3.6.1.9
   H(+) + diphosphate(3-) + UMP(2-) ⇌ UTP (3-) + H2O  (intracellular)
   Genes: Dde_2453 or Dde_0504

43. ATP:UDP phosphotransferase, EC 2.7.4.6
   H(+) + UDP + ATP ⇌ UTP (3-) + ADP  (intracellular)
   Genes: Dde_1439

44. UTP:L-glutamine amido-ligase (ADP-forming), EC 6.3.4.2
   2 H(+) + CTP(3-) + ADP + L-glutamate + phosphate ⇌ UTP (3-) + H2O + ATP + L-glutamine zwitterion  (intracellular)
   Genes: Dde_1765 or MetaCyc_GH1L_1549_MONOMER

45. hydrogen-carbonate:L-glutamine amido-ligase (ADP-forming, carbamate-phosphorylating), EC 6.3.5.5
   H2O + 2 ATP + L-glutamine zwitterion + bicarbonate ⇌ 2 H(+) + carbamoyl phosphate(2-) + 2 ADP + L-glutamate + phosphate  (intracellular)
   Genes: Dde_0333 or Dde_3646 or MetaCyc_GH1L_3251_MONOMER

46. carbamoyl-phosphate:L-aspartate carbamoyltransferase, EC 2.1.3.2
   H(+) + N-carbamoyl-L-aspartate(2-) + phosphate ⇌ carbamoyl phosphate(2-) + L-aspartate(1-)  (intracellular)
   Genes: Dde_2964 or MetaCyc_GH1L_2635_MONOMER

47. UTP phosphohydrolase, EC 3.1.3.31, 3.1.3.8, 3.6.1.15, 3.6.1.28, 3.6.1.3, 3.6.1.39, 3.6.1.5, 3.6.1.6, 3.6.1.9, 3.6.3.44, 3.6.4.1, 3.6.4.12, 3.6.4.13, 3.6.4.2, 3.6.4.8, 3.6.4.9
   H(+) + H(+) + UDP + phosphate ⇌ UTP (3-) + H2O  (intracellular)
   Genes: MetaCyc_GH1L_429_MONOMER

48. CTP diphosphohydrolase (diphosphate-forming), EC 3.6.1.-, 3.6.1.19, 3.6.1.8
   H2O + CTP(3-) ⇌ H(+) + diphosphate(3-) + CMP  (intracellular)
   Genes: Dde_2453

49. Uridine:phosphate alpha-D-ribosyltransferase, EC 2.4.2.2, 2.4.2.3
   uridine + phosphate ⇌ uracil + alpha-D-ribose 1-phosphate(2-)  (intracellular)

50. Uridine 5'-monophosphate phosphohydrolase, EC 3.1.3.1, 3.1.3.2, 3.1.3.25, 3.1.3.31, 3.1.3.5, 3.1.4.16
   H2O + UMP(2-) ⇌ uridine + phosphate  (intracellular)
   Genes: Dde_0789 or Dde_2340

51. ATP:uridine 5'-phosphotransferase, EC 2.7.1.48
   H(+) + ADP + UMP(2-) ⇌ uridine + ATP  (intracellular)

52. GTP:uridine 5'-phosphotransferase, EC 2.7.1.48
   H(+) + uridine + GTP ⇌ H(+) + GDP(2-) + UMP(2-)  (intracellular)

53. GTP:cytidine 5'-phosphotransferase, EC 2.7.1.-, 2.7.1.48
   H(+) + cytidine + GTP ⇌ H(+) + GDP(2-) + CMP  (intracellular)

54. UDP-glucose glucophosphohydrolase, EC 3.6.1.45, 3.6.1.8, 3.6.1.9
   H2O + UDP-D-glucose(2-) ⇌ 2 H(+) + UMP(2-) + alpha-D-glucose 1-phosphate(2-)  (intracellular)
   Genes: Dde_2453

55. UDP phosphohydrolase, EC 3.1.3.31, 3.6.1.15, 3.6.1.22, 3.6.1.42, 3.6.1.5, 3.6.1.6, 3.6.1.9, 3.6.4.9
   UDP + H2O ⇌ H(+) + UMP(2-) + phosphate  (intracellular)

56. (S)-dihydroorotate:fumarate oxidoreductase, EC 1.3.98.1
   orotate + succinate(2-) ⇌ (S)-dihydroorotate + fumarate(2-)  (intracellular)
   Genes: Dde_0056 or MetaCyc_GH1L_40_MONOMER

57. (S)-dihydroorotate amidohydrolase, EC 3.5.2.3
   H2O + (S)-dihydroorotate ⇌ H(+) + N-carbamoyl-L-aspartate(2-)  (intracellular)
   Genes: Dde_2965 or MetaCyc_GH1L_2636_MONOMER

58. (S)-dihydroorotate:quinone oxidoreductase, EC 1.3.5.2
   orotate + a quinol ⇌ a quinone + (S)-dihydroorotate  (intracellular)
   Genes: Dde_0056

59. (S)-dihydroorotate:NAD+ oxidoreductase, EC 1.3.1.14, 1.3.3.2, 1.3.99.11
   H(+) + NADH(2-) + orotate ⇌ (S)-dihydroorotate + NAD(+)  (intracellular)
   Genes: Dde_0056

60. Cytidine-5'-monophosphate phosphohydrolase, EC 3.1.3.1, 3.1.3.2, 3.1.3.5
   H2O + CMP ⇌ cytidine + phosphate  (intracellular)
   Genes: Dde_0789 or Dde_2340

61. ATP:cytidine 5'-phosphotransferase, EC 2.7.1.-, 2.7.1.48, 2.7.1.76
   H(+) + CMP + ADP ⇌ ATP + cytidine  (intracellular)

62. ATP:CDP phosphotransferase, EC 2.7.4.3, 2.7.4.6
   H(+) + CDP + ATP ⇌ CTP(3-) + ADP  (intracellular)
   Genes: Dde_1439 or MetaCyc_GH1L_1246_MONOMER

63. CTP phosphohydrolase, EC 3.1.3.2, 3.1.3.8, 3.1.4.16, 3.1.4.37, 3.6.1.15, 3.6.1.28, 3.6.1.3, 3.6.1.5, 3.6.1.6, 3.6.1.9, 3.6.3.44, 3.6.4.1, 3.6.4.12, 3.6.4.13, 3.6.4.2, 3.6.4.8, 3.6.4.9
   H2O + CTP(3-) ⇌ H(+) + CDP + phosphate  (intracellular)
   Genes: MetaCyc_GH1L_429_MONOMER

64. ATP:CMP phosphotransferase, EC 2.7.4.14, 2.7.4.25, 2.7.4.3
   CDP + ADP ⇌ ATP + CMP  (intracellular)
   Genes: Dde_1452 or MetaCyc_GH1L_1258_MONOMER

65. CDP phosphohydrolase, EC 3.1.3.2, 3.1.3.31, 3.1.4.16, 3.1.4.37, 3.6.1.15, 3.6.1.5, 3.6.1.6, 3.6.1.9, 3.6.4.9
   H2O + CDP ⇌ H(+) + CMP + phosphate  (intracellular)